Cardiolipin Biosynthesis CL(i-12:0/i-18:0/a-13:0/i-12:0)[rac] (SMP0574940)

Organism: Bos taurus
Category: Metabolite Pathway / Metabolic
Propagated by homology from SMP0461786

Summary:
Cardiolipin (CL) is an important component of the inner mitochondrial membrane where it constitutes about 20% of the total lipid composition. It is essential for the optimal function of numerous enzymes that are involved in mitochondrial energy metabolism (Wikipedia). Cardiolipin biosynthesis occurs mainly in the mitochondria, but there also exists an alternative synthesis route for CDP-diacylglycerol that takes place in the endoplasmic reticulum. This second route may supplement this pathway. All membrane-localized enzymes are coloured dark green in the image. First, dihydroxyacetone phosphate (or glycerone phosphate) from glycolysis is used by the cytosolic enzyme glycerol-3-phosphate dehydrogenase [NAD(+)] to synthesize sn-glycerol 3-phosphate. Second, the mitochondrial outer membrane enzyme glycerol-3-phosphate acyltransferase esterifies an acyl-group to the sn-1 position of sn-glycerol 3-phosphate to form 1-acyl-sn-glycerol 3-phosphate (lysophosphatidic acid or LPA). Third, the enzyme 1-acyl-sn-glycerol-3-phosphate acyltransferase converts LPA into phosphatidic acid (PA or 1,2-diacyl-sn-glycerol 3-phosphate) by esterifying an acyl-group to the sn-2 position of the glycerol backbone. PA is then transferred to the inner mitochondrial membrane to continue cardiolipin synthesis. Fourth, magnesium-dependent phosphatidate cytidylyltransferase catalyzes the conversion of PA into CDP-diacylglycerol. Fifth, CDP-diacylglycerol--glycerol-3-phosphate 3-phosphatidyltransferase synthesizes phosphatidylglycerophosphate (PGP). Sixth, phosphatidylglycerophosphatase and protein-tyrosine phosphatase dephosphorylates PGP to form phosphatidylglycerol (PG). Last, cardiolipin synthase catalyzes the synthesis of cardiolipin by transferring a phosphatidyl group from a second CDP-diacylglycerol to PG. It requires a divalent metal cation cofactor.

Proteins:
Glycerol-3-phosphate dehydrogenase [NAD(+)], cytoplasmic (GPD1, Q5EA88); Glycerol-3-phosphate dehydrogenase [NAD(+)], cytoplasmic (GPD1, Q2HJE6); Phosphatidate cytidylyltransferase 2 (CDS2, A0JNC1); CDP-diacylglycerol--glycerol-3-phosphate 3-phosphatidyltransferase, mitochondrial (PGS1, Q2KJ28); Glycerol-3-phosphate acyltransferase; 1-Acyl-sn-glycerol-3-phosphate acyltransferase epsilon; Phosphatidylglycerophosphatase and protein-tyrosine phosphatase 1; Cardiolipin synthase

Genes in the diagram:
GPAM, AGPAT4, PTPMT1, CRLS1

Metabolites:
CDP-DG(a-13:0/i-12:0); CDP-DG(i-12:0/i-18:0); Coenzyme A; Cytidine monophosphate; Cytidine triphosphate; Dihydroxyacetone phosphate; Glycerol 3-phosphate; Hydrogen Ion; Isododecanoyl-CoA; Isooctadecanoyl-CoA; LysoPA(i-12:0/0:0); NAD; NADH; PA(i-12:0/i-18:0); PG(16:0/16:0); PGP(i-12:0/i-18:0); Phosphate; Pyrophosphate; Water

Reactions among these elements:
1. Dihydroxyacetone phosphate + NADH => Glycerol 3-phosphate + NAD; catalysed by Glycerol-3-phosphate dehydrogenase [NAD(+)], cytoplasmic (GPD1)
2. Isododecanoyl-CoA + Glycerol 3-phosphate => Coenzyme A + LysoPA(i-12:0/0:0); catalysed by Glycerol-3-phosphate acyltransferase
3. LysoPA(i-12:0/0:0) + Isooctadecanoyl-CoA => PA(i-12:0/i-18:0) + Coenzyme A; catalysed by 1-Acyl-sn-glycerol-3-phosphate acyltransferase epsilon
4. Cytidine triphosphate + PA(i-12:0/i-18:0) => Pyrophosphate + CDP-DG(i-12:0/i-18:0); catalysed by Phosphatidate cytidylyltransferase 2
5. CDP-DG(i-12:0/i-18:0) + Glycerol 3-phosphate => PGP(i-12:0/i-18:0) + Cytidine monophosphate; catalysed by CDP-diacylglycerol--glycerol-3-phosphate 3-phosphatidyltransferase, mitochondrial

References:
PMID 16305752, PMID 16276094, PMID 19393038